One subsystem of 1263760.3 (emmamglass/PATHGENN), a genome-scale metabolic model of Mycoplasmoides pneumoniae 85138: 37 reactions.
The model file names no subsystems; reactions are grouped by the subsystem or pathway that their identifiers have in BiGG, VMH, KEGG or MetaCyc, so a group may be only a fragment of its pathway.

- L-Arginine [extracellular] => L-Arginine [cytosol]. L-arginine transport via diffusion, no gene assigned.
- Cl- [extracellular] => Cl- [cytosol]. chloride (Cl-1) transport via diffusion (extracellular to periplasm), no gene assigned.
- L-Glutamate [extracellular] + L-Aspartate [extracellular] => L-Glutamate [cytosol] + L-Aspartate [cytosol]. Aspartate-glutamate transporter, no gene assigned.
- Folate [extracellular] => Folate [cytosol]. Folate Transport (Plasma Membrane), no gene assigned.
- L-Methionine [extracellular] => L-Methionine [cytosol]. L-methionine transport via diffusion (extracellular to periplasm), no gene assigned.
- Uracil [extracellular] => Uracil [cytosol]. uracil transport via diffusion (extracellular to periplasm), no gene assigned.
- Pyridoxol [extracellular] => Pyridoxol [cytosol]. Vitamin B6 Transport (Plasma Membrane), no gene assigned.
- L-Leucine [extracellular] => L-Leucine [cytosol]. L-leucine transport via diffusion (extracellular to periplasm), no gene assigned.
- L-Histidine [extracellular] => L-Histidine [cytosol]. L-histidine transport via diffusion (extracellular to periplasm), no gene assigned.
- BIOT [extracellular] => BIOT [cytosol]. TRANS-RXN0-240.cp, no gene assigned.
- HYXN [extracellular] => HYXN [cytosol]. Hypoxanthine transport via diffusion (extracellular to periplasm), no gene assigned.
- K+ [extracellular] => K+ [cytosol]. Potassium uptake (EC 1.A.1.-.-), no gene assigned.
- L-Threonine [extracellular] => L-Threonine [cytosol]. L-threonine transport via diffusion (extracellular to periplasm), no gene assigned.
- Na+ [extracellular] + Phosphate [extracellular] => Na+ [cytosol] + Phosphate [cytosol]. phosphate Na+ symporter, no gene assigned.
- L-Lysine [extracellular] => L-Lysine [cytosol]. L-lysine transport via diffusion (extracellular to periplasm), no gene assigned.
- Nicotinamide [extracellular] => Nicotinamide [cytosol]. Nicotinamide Transport, no gene assigned.
- Riboflavin [extracellular] => Riboflavin [cytosol]. Riboflavin permease, no gene assigned.
- L-Serine [extracellular] => L-Serine [cytosol]. L-serine transport via diffusion (extracellular to periplasm), no gene assigned.
- PAN [extracellular] => PAN [cytosol]. Pantothenate transport via diffusion (extracellular to periplasm), no gene assigned.
- Thyminose [extracellular] => Thyminose [cytosol]. Trans-Rxnavi-26433.Ce.Brachyexp.2-Deoxyribose_2-Deoxyribose, no gene assigned.
- L-Proline [extracellular] + L-Glutamate [extracellular] => L-Glutamate [cytosol] + L-Proline [cytosol]. -, no gene assigned.
- L-Tryptophan [extracellular] => L-Tryptophan [cytosol]. tryptophan uptake, no gene assigned.
- Mn2+ [extracellular] => Mn2+ [cytosol]. manganese transport in via permease (no H+), no gene assigned.
- L-Tyrosine [extracellular] => L-Tyrosine [cytosol]. L-tyrosine transport via diffusion (extracellular to periplasm), no gene assigned.
- L-Valine [extracellular] => L-Valine [cytosol]. Trans-Rxnbwi-115362.Ce.Maizeexp.Val_Val, no gene assigned.
- L-Cysteine [extracellular] => L-Cysteine [cytosol]. L-cysteine transport via diffusion (extracellular to periplasm), no gene assigned.
- Phosphate [extracellular] => Phosphate [cytosol]. phosphate transport via diffusion (extracellular to periplasm), no gene assigned.
- Ca2+ [extracellular] => Ca2+ [cytosol]. calcium (Ca+2) transport via diffusion (extracellular to periplasm), no gene assigned.
- L-Isoleucine [extracellular] => L-Isoleucine [cytosol]. L-isoleucine transport via diffusion (extracellular to periplasm), no gene assigned.
- Co2+ [extracellular] => Co2+ [cytosol]. cobalt (Co+2) transport via diffusion (extracellular to periplasm), no gene assigned.
- Mg [extracellular] => Mg [cytosol]. magnesium transport in/out via permease (no H+) (EC 1.A.35.-.-), no gene assigned.
- D-Glucose [extracellular] => D-Glucose [cytosol]. glucose transport via diffusion (extracellular to periplasm), no gene assigned.
- Glycine [extracellular] => Glycine [cytosol]. Trans-Rxnbwi-115362.Ce.Maizeexp.Gly_Gly, no gene assigned.
- D-Glucose [extracellular] + Phosphoenolpyruvate [cytosol] => Pyruvate [cytosol] + D-glucose-6-phosphate [cytosol]. D-Glucose Transport Via Pep:Pyr Pts, no gene assigned.
- L-Glutamine [extracellular] => L-Glutamine [cytosol]. L-glutamine transport via diffusion (extracellular to periplasm), no gene assigned.
- L-Phenylalanine [extracellular] => L-Phenylalanine [cytosol]. L-phenylalanine transport via diffusion (extracellular to periplasm), no gene assigned.
- L-Asparagine [extracellular] => L-Asparagine [cytosol]. Trans-Rxnbwi-115362.Ce.Maizeexp.Asn_Asn, no gene assigned.

Subsystem: Transport